Threonine and Lysine Metabolism in an organism or community that the file does not name
Subsystem of SRR9274780.asm1 (Gibbons-Lab/2021_microbiome_course_data), a genome-scale metabolic model of an organism or community that the file does not name. It holds 16 reactions and 19 genes.
The model file names no subsystems; reactions are grouped by the subsystem or pathway that their identifiers have in BiGG, VMH, KEGG or MetaCyc, so a group may be only a fragment of its pathway.

1. Aminopropanol dehydrogenase reversible (APPLDHr), EC 1.1.1.75, 2.3.1.37
   Aminoacetone + H+ + NADH <-> 1-Aminopropan-2-ol + NAD+  (cytosol)

2. Aspartate kinase (ASPK), EC 2.7.2.4
   L-Aspartate + ATP <-> 4-Phospho-L-aspartate + ADP  (cytosol)
   Genes: k141_0_37 or k141_83_13

3. Aspartate-semialdehyde dehydrogenase (ASAD), EC 1.2.1.11
   L-Aspartate 4-semialdehyde + NADP+ + Phosphate <-> 4-Phospho-L-aspartate + H+ + NADPH  (cytosol)
   Genes: k141_64_91

4. L-allo-threonine dehydrogenase (ATHRDHr), EC 1.1.1.381
   L-Allo-threonine + NADP+ <-> L-2-Amino-3-oxobutanoate + H+ + NADPH  (cytosol)
   Genes: k141_117_18

5. Homoserine dehydrogenase (NADPH) (HSDy), EC 1.1.1.3
   L-Homoserine + NADP+ <-> L-Aspartate 4-semialdehyde + H+ + NADPH  (cytosol)
   Genes: k141_0_37

6. Dihydrodipicolinate synthase (DHDPS)
   L-Aspartate 4-semialdehyde + Pyruvate -> 2,3-Dihydrodipicolinate + 2 H2O + H+  (cytosol)
   Genes: k141_36_75

7. Dihydrodipicolinate reductase (NADPH) (DHDPRy), EC 1.3.1.26
   2,3-Dihydrodipicolinate + H+ + NADPH -> NADP+ + 2,3,4,5-Tetrahydrodipicolinate  (cytosol)
   Genes: k141_39_75

8. Tetrahydrodipicolinate succinylase (THDPS), EC 2.3.1.117
   H2O + Succinyl-CoA + 2,3,4,5-Tetrahydrodipicolinate -> CoA + N-Succinyl-2-L-amino-6-oxoheptanedioate  (cytosol)

9. Succinyldiaminopimelate transaminase (SDPTA), EC 2.6.1.17
   2-Oxoglutarate + N-Succinyl-LL-2,6-diaminoheptanedioate <-> L-Glutamate + N-Succinyl-2-L-amino-6-oxoheptanedioate  (cytosol)
   Genes: k141_0_49 or k141_36_13 or k141_64_21 or k141_69_23 or k141_74_19

10. Succinyl-diaminopimelate desuccinylase (SDPDS), EC 3.5.1.18
   H2O + N-Succinyl-LL-2,6-diaminoheptanedioate -> LL-2,6-Diaminoheptanedioate + Succinate  (cytosol)
   Genes: k141_126_73

11. Diaminopimelate epimerase (DAPE), EC 5.1.1.7
   LL-2,6-Diaminoheptanedioate <-> Meso-2,6-Diaminoheptanedioate  (cytosol)
   Genes: k141_83_170

12. Diaminopimelate decarboxylase (DAPDC), EC 4.1.1.20
   Meso-2,6-Diaminoheptanedioate + H+ -> CO2 + L-Lysine  (cytosol)
   Genes: k141_31_79 or k141_83_14

13. Lysine decarboxylase (LYSDC), EC 4.1.1.18
   H+ + L-Lysine -> 1,5-Diaminopentane + CO2  (cytosol)
   Genes: k141_39_6

14. L-allo-Threonine Aldolase (THRA2)
   L-Allo-threonine -> Acetaldehyde + Glycine  (cytosol)
   Genes: k141_34_83 or k141_36_113

15. Threonine synthase (THRS), EC 4.2.3.1
   H2O + O-Phospho-L-homoserine -> Phosphate + L-Threonine  (cytosol)
   Genes: k141_0_39

16. Threonine aldolase (THRA), EC 4.1.2.48, 4.1.2.5
   L-Threonine -> Acetaldehyde + Glycine  (cytosol)
   Genes: k141_34_83 or k141_36_113

Genes: k141_64_91, k141_0_37, k141_83_13, k141_117_18, k141_31_79, k141_83_14, k141_83_170, k141_39_75, k141_36_75, k141_39_6, k141_126_73, k141_0_49, k141_36_13, k141_64_21, k141_69_23, k141_74_19, k141_34_83, k141_36_113, k141_0_39